beta-Lactam resistance - Paenibacillus sp. FSL R5-0912
KEGG pathway paeq01501
Organism: Paenibacillus sp. FSL R5-0912 (Prokaryotes > Bacteria > Bacilli > Paenibacillus)
Projected from a reference pathway through KEGG orthologs, so not all of it need apply to this organism.
Class: Human Diseases > Drug resistance: antimicrobial

Interactions and regulation (reference wiring, genes placed by orthology):
* beta-Lactam antibiotics inhibits R50912_19080 [pbp2A] and R50912_31940 [abcA].
* beta-Lactam antibiotics indirectly activates R50912_16910 [oppA] group (R50912_16910 [oppA], R50912_25530 [oppA], R50912_25525 [oppB], R50912_25520 [oppC], R50912_15480 [oppD], R50912_25515 [oppD], R50912_25510 [oppF]).
* R50912_16910 [oppA] group indirectly activates R50912_01415 [nagZ].

Genes:
* R50912_01415: hypothetical protein [K01207; EC 3.2.1.52]
* R50912_16910: hypothetical protein [K15580]
* R50912_25530: peptide-binding protein [K15580]
* R50912_25525: peptide ABC transporter permease [K15581]
* R50912_25520: diguanylate cyclase [K15582]
* R50912_15480: peptide ABC transporter ATP-binding protein [K15583]
* R50912_25515: peptide ABC transporter ATP-binding protein [K15583]
* R50912_25510: peptide ABC transporter ATP-binding protein [K10823]
* R50912_31940: multidrug ABC transporter permease [K18104; EC 7.6.2.2]
* R50912_19080: penicillin-binding protein [K12555; EC 2.4.99.28, 3.4.16.4]
